Phenylalanine, tyrosine and tryptophan biosynthesis in Lactonifactor longoviformis
Subsystem of 341220.0 (lanl/friendlyNets), a genome-scale metabolic model of Lactonifactor longoviformis. It holds 22 reactions and 21 genes.
The model file names no subsystems; reactions are grouped by the subsystem or pathway that their identifiers have in BiGG, VMH, KEGG or MetaCyc, so a group may be only a fragment of its pathway.

reaction | equation | compartment | EC | gene rule | PMID
rxn01739_c0: ATP:shikimate 3-phosphotransferase | Shikimate + ATP → 3-phosphoshikimate + ADP + H+ | cytosol | 2.7.1.71 | WP_072848159.1 or WP_187143914.1 | -
rxn02476_c0: Phosphoenolpyruvate:3-phosphoshikimate 5-O-(1-carboxyvinyl)-transferase | Phosphoenolpyruvate + 3-phosphoshikimate ⇌ Phosphate + 5-O--1-Carboxyvinyl-3-phosphoshikimate | cytosol | 2.5.1.19 | WP_072851066.1 | -
rxn01255_c0: 5-O-(1-Carboxyvinyl)-3-phosphoshikimate phosphate-lyase (chorismate-forming) | 5-O--1-Carboxyvinyl-3-phosphoshikimate → Phosphate + Chorismate | cytosol | 4.2.3.5 | WP_072854397.1 | -
rxn00727_c0: Chorismate pyruvate-lyase (amino-accepting) | Chorismate + L-Glutamine → Anthranilate + Pyruvate + L-Glutamate + H+ | cytosol | 4.1.3.27 | WP_072850818.1 and WP_072850820.1 | -
rxn00791_c0: N-(5-Phospho-D-ribosyl)anthranilate:pyrophosphate phosphoribosyl-transferase | Anthranilate + PRPP → PPi + H+ + N-5-phosphoribosyl-anthranilate | cytosol | 2.4.2.18 | WP_072850822.1 | -
rxn02508_c0: N-(5-Phospho-beta-D-ribosyl)anthranilate ketol-isomerase | N-5-phosphoribosyl-anthranilate ⇌ 1-(2-carboxyphenylamino)-1-deoxyribulose 5-phosphate | cytosol | 5.3.1.24 | WP_072850826.1 | -
rxn02507_c0: 1-(2-Carboxyphenylamino)-1-deoxy-D-ribulose-5-phosphate carboxy-lyase(cyclizing) | H+ + 1-(2-carboxyphenylamino)-1-deoxyribulose 5-phosphate → H2O + CO2 + Indoleglycerol phosphate | cytosol | 4.1.1.48 | WP_072850824.1 | -
rxn01682_c0: (1S,2R)-1-C-(indol-3-yl)glycerol 3-phosphate D-glyceraldehyde-3-phosphate-lyase | Indoleglycerol phosphate ⇌ Glyceraldehyde3-phosphate + indol | cytosol | 4.1.2.8, 4.2.1.20 | WP_072850828.1 and (WP_072850830.1 or WP_072854455.1) | -
rxn00474_c0: L-serine hydro-lyase (adding indole; L-tryptophan-forming) | L-Serine + indol → L-Tryptophan + H2O | cytosol | 4.2.1.122, 4.2.1.20 | WP_072850828.1 and (WP_072850830.1 or WP_072854455.1) | -
rxn01256_c0: Chorismate pyruvatemutase | Chorismate → Prephenate | cytosol | 5.4.99.5 | WP_072854934.1 or WP_072854934.1 | -
rxn01268_c0: Prephenate:NAD+ oxidoreductase(decarboxylating) | Prephenate + NAD → p-hydroxyphenylpyruvate + NADH + CO2 | cytosol | 1.3.1.12 | WP_072851066.1 or WP_072851068.1 | -
rxn01269_c0: Prephenate:NADP+ oxidoreductase(decarboxylating) | NADP + Prephenate → NADPH + CO2 + p-hydroxyphenylpyruvate | cytosol | 1.3.1.13 | WP_072851068.1 | -
rxn01000_c0: prephenate hydro-lyase (decarboxylating; phenylpyruvate-forming) | H+ + Prephenate → Phenylpyruvate + H2O + CO2 | cytosol | 4.2.1.51, 4.2.1.91 | WP_072854934.1 or WP_072854934.1 | -
rxn00726_c0: chorismate pyruvate-lyase (amino-accepting; anthranilate-forming) | NH3 + Chorismate → H2O + Pyruvate + H+ + Anthranilate | cytosol | 4.1.3.27 | WP_072850818.1 and WP_072850820.1 | -
rxn01740_c0: Shikimate:NADP+ 3-oxidoreductase | NADP + Shikimate ⇌ 3-Dehydroshikimate + NADPH + H+ | cytosol | 1.1.1.25, 1.1.1.282 | WP_187143934.1 or WP_072854705.1 | -
rxn04662_c0: shikimate:NAD+ 3-oxidoreductase | NAD + Shikimate ⇌ NADH + H+ + 3-Dehydroshikimate | cytosol | 1.1.1.-, 1.1.1.282 | WP_187143934.1 | -
rxn01363_c0: L-quinate:NAD+ 3-oxidoreductase | Quinate + NAD ⇌ NADH + H+ + 5-Dehydroquinate | cytosol | 1.1.1.24, 1.1.1.282 | WP_187143934.1 | -
rxn02213_c0: 3-Dehydroquinate hydro-lyase | 5-Dehydroquinate → H2O + 3-Dehydroshikimate | cytosol | 4.2.1.10 | WP_072848735.1 | -
rxn04661_c0: L-quinate:NADP+ 3-oxidoreductase | NADP + Quinate ⇌ NADPH + H+ + 5-Dehydroquinate | cytosol | 1.1.1.282 | WP_187143934.1 | -
rxn01332_c0: Phosphoenolpyruvate:D-erythrose-4-phosphate C-(1-carboxyvinyl)transferase (phosphate hydrolysing, 2-carboxy-2-oxoethyl-forming) | H2O + Phosphoenolpyruvate + D-Erythrose4-phosphate → Phosphate + DAHP | cytosol | 2.5.1.54, 4.1.2.15 | WP_072849937.1 and WP_072851070.1 | -
rxn02212_c0: 2-Dehydro-3-deoxy-D-arabino-heptonate 7-phosphate phosphate-lyase (cyclyzing) | DAHP → 5-Dehydroquinate + Phosphate | cytosol | 4.2.3.4 | WP_072852846.1 | -
rxn15748_c0: 2-amino-3,7-dideoxy-D-threo-hept-6-ulosonate synthase | 6-deoxy-5-ketofructose 1-phosphate + L-Aspartate4-semialdehyde ⇌ Hydroxypyruvaldehyde phosphate + 2-Amino-3,7-dideoxy-D-threo-hept-6-ulosonic acid | cytosol | 2.2.1.-, 2.2.1.10, 4.1.2.- | WP_072848228.1 | -